One subsystem of 525897.5 (emmamglass/ProbioticsAndWomensHealth), a genome-scale metabolic model of Desulfomicrobium baculatum DSM 4028: 13 reactions and 2 genes.
The model file names no subsystems; reactions are grouped by the subsystem or pathway that their identifiers have in BiGG, VMH, KEGG or MetaCyc, so a group may be only a fragment of its pathway.
Identifiers like cbw:RR42_s3042 are KEGG genes, often of other species, which seem to stand in for this genome's matching genes.

reaction | equation | compartment | EC | gene rule | PMID
3-Hydroxyacyl-Coa Dehydrogenase (C16:0) | 3-Oxopalmitoyl-CoA + NADH + H+ <=> (S)-3-Hydroxyhexadecanoyl-CoA + NAD | cytosol | 1.1.1.211, 1.1.1.35 | cbw:RR42_s3042 | -
Enoyl-Coa Hydratase (C16:0) | (S)-3-Hydroxyhexadecanoyl-CoA <=> H2O + (2E)-Hexadecenoyl-CoA | cytosol | 4.2.1.17, 4.2.1.74 | dex:HWD60_13890 | -
3-Hydroxyacyl-Coa Dehydrogenase (C8:0) | 3-Oxooctanoyl-CoA + NADH + H+ <=> (S)-Hydroxyoctanoyl-CoA + NAD | cytosol | 1.1.1.211, 1.1.1.35 | cbw:RR42_s3042 | -
Enoyl-Coa Hydratase (C8:0) | (S)-Hydroxyoctanoyl-CoA <=> H2O + (2E)-Octenoyl-CoA | cytosol | 4.2.1.17, 4.2.1.74 | dex:HWD60_13890 | -
3-Hydroxyacyl-Coa Dehydrogenase (C10:0) | 3-Oxodecanoyl-CoA + NADH + H+ <=> (S)-Hydroxydecanoyl-CoA + NAD | cytosol | 1.1.1.211, 1.1.1.35 | cbw:RR42_s3042 | -
Enoyl-Coa Hydratase (C10:0) | (S)-Hydroxydecanoyl-CoA <=> H2O + (2E)-Decenoyl-CoA | cytosol | 4.2.1.17, 4.2.1.74 | dex:HWD60_13890 | -
3-Hydroxyacyl-Coa Dehydrogenase (C12:0) | 3-Oxododecanoyl-CoA + NADH + H+ <=> (S)-3-Hydroxydodecanoyl-CoA + NAD | cytosol | 1.1.1.211, 1.1.1.35 | cbw:RR42_s3042 | -
Enoyl-Coa Hydratase (C12:0) | (S)-3-Hydroxydodecanoyl-CoA <=> H2O + (2E)-Dodecenoyl-CoA | cytosol | 4.2.1.17, 4.2.1.74 | dex:HWD60_13890 | -
3-Hydroxyacyl-Coa Dehydrogenase (C6:0) | 3-Oxohexanoyl-CoA + NADH + H+ <=> (S)-Hydroxyhexanoyl-CoA + NAD | cytosol | 1.1.1.211, 1.1.1.35 | cbw:RR42_s3042 | -
Enoyl-Coa Hydratase (C6:0) | (S)-Hydroxyhexanoyl-CoA <=> H2O + (2E)-Hexenoyl-CoA | cytosol | 4.2.1.-, 4.2.1.17, 4.2.1.74 | dex:HWD60_13890 | -
3-Hydroxyacyl-Coa Dehydrogenase (C14:0) | 3-Oxotetradecanoyl-CoA + NADH + H+ <=> (S)-3-Hydroxytetradecanoyl-CoA + NAD | cytosol | 1.1.1.211, 1.1.1.35 | cbw:RR42_s3042 | -
Enoyl-Coa Hydratase (C14:0) | (S)-3-Hydroxytetradecanoyl-CoA <=> H2O + (2E)-Tetradecenoyl-CoA | cytosol | 4.2.1.17, 4.2.1.74 | dex:HWD60_13890 | -
(3S)-3-Hydroxyacyl-CoA hydro-lyase | (S)-3-Hydroxyacyl-CoA <=> trans-2-Enoyl-CoA + H2O | cytosol | 4.2.1.-, 4.2.1.134, 4.2.1.17 | dex:HWD60_13890 | -

Genes: cbw:RR42_s3042, dex:HWD60_13890

Subsystem: Fatty acid elongation